Lactobacillus delbrueckii subsp. delbrueckii strain TUA4408L (Tjmoutinho/Lactobacillus): Primary bile acid biosynthesis
Organism: Lactobacillus delbrueckii subsp. delbrueckii
6 reactions and 3 genes.
The model file names no subsystems; reactions are grouped by the subsystem or pathway that their identifiers have in BiGG, VMH, KEGG or MetaCyc, so a group may be only a fragment of its pathway.

1. chenodeoxycholoyltaurine amidohydrolase, EC 3.5.1.24, 3.5.1.74
   H2O + Taurochenodeoxycholate ⇌ Taurine + Chenodiol  (cytosol)
   Genes: 83684_._7_._peg_._1307 or 83684_._7_._peg_._1499

2. Taurocholate amidohydrolase, EC 3.5.1.24
   H2O + Taurocholate ⇌ Taurine + Cholate  (cytosol)
   Genes: 83684_._7_._peg_._1307 or 83684_._7_._peg_._1499

3. Glycocholate amidohydrolase, EC 3.5.1.24
   H2O + Glycocholate ⇌ Glycine + Cholate  (cytosol)
   Genes: 83684_._7_._peg_._1307 or 83684_._7_._peg_._1499

4. Glycochenodeoxycholate amidohydrolase, EC 3.5.1.24
   H2O + Glycochenodeoxycholate ⇌ Glycine + Chenodiol  (cytosol)
   Genes: 83684_._7_._peg_._1307 or 83684_._7_._peg_._1499

5. 3alpha,7alpha,12alpha-trihydroxy-5beta-cholanoyl-CoA:propanoyl-CoA C-acyltransferase, EC 2.3.1.176
   Propionyl-CoA + Choloyl-CoA ⇌ CoA + 3alpha,7alpha,12alpha-Trihydroxy-5beta-24-oxocholestanoyl-CoA  (cytosol)
   Genes: 83684_._7_._peg_._106

6. Propanoyl-CoA:acetyl-CoA C-acyltransferase, EC 2.3.1.176
   Propionyl-CoA + Chenodeoxycholoyl-CoA ⇌ CoA + 3alpha,7alpha-Dihydroxy-5beta-24-oxocholestanoyl-CoA  (cytosol)
   Genes: 83684_._7_._peg_._106

Genes: 83684_._7_._peg_._1307, 83684_._7_._peg_._1499, 83684_._7_._peg_._106